AGORA2 Clostridioides difficile BI1: Aminosugar metabolism
Organism: Clostridioides difficile BI1
12 reactions and 12 genes.

- N-acetylneuraminate → N-acetyl-D-mannosamine + Pyruvate in the cytosol. N-Acetylneuraminate lyase (EC 4.1.3.3), encoded by CDBI1_10845.
- N-acetyl-D-mannosamine + ATP → N-acetyl-D-mannosamine 6-phosphate(2-) + ADP + proton in the cytosol. N-Acetyl-D-Mannosamine Kinase (EC 2.7.1.60), encoded by CDBI1_10825.
- N-acetyl-D-mannosamine 6-phosphate(2-) ⇌ N-acetyl-D-glucosamine 6-phosphate(2-) in the cytosol. N-acetylmannosamine 6-phosphate epimerase (EC 5.1.3.9), encoded by CDBI1_10850.
- N-acetyl-D-glucosamine 6-phosphate(2-) + Water → Acetate + D-Glucosamine 6-phosphate in the cytosol. N-Acetylglucosamine-6-Phosphate Deacetylase (EC 3.5.1.25), encoded by CDBI1_04545 or CDBI1_16780.
- D-Glucosamine 6-phosphate + Water → D-Fructose 6-phosphate + Ammonium in the cytosol. Glucosamine-6-Phosphate Deaminase (EC 3.5.99.6), encoded by CDBI1_04550.
- D-Fructose 6-phosphate + L-glutamine → D-Glucosamine 6-phosphate + L-glutamate in the cytosol. Glutamine-Fructose-6-Phosphate Transaminase (EC 2.6.1.16), encoded by 699034.5.139.peg or 699034.5.3304.peg.
- Water + UDP-N-acetyl-alpha-D-glucosamine(2-) ⇌ N-acetyl-D-mannosamine + proton + UDP in the cytosol. UDP-N-acetyl-D-glucosamine 2-epimerase (Hydrolysis) (EC 3.2.1.183, 5.1.3.14, 5.1.3.7), encoded by CDBI1_04660.
- N-Acetyl-D-glucosamine 1-phosphate + proton + UTP → Diphosphate + UDP-N-acetyl-alpha-D-glucosamine(2-) in the cytosol. UDP-N-Acetylglucosamine Diphosphorylase (EC 2.7.7.23), encoded by 699034.5.3535_5_4.peg.
- UDP-N-acetyl-alpha-D-glucosamine(2-) ⇌ UDP-N-acetyl-D-mannosamine in the cytosol. UDP-N-acetylglucosamine 2-epimerase (EC 5.1.3.14), encoded by CDBI1_04660.
- UDP-N-acetyl-D-mannosamine + Undecaprenyl diphospho N-acetyl-glucosamine ⇌ N-Acetyl-beta-D-mannosaminyl-1,4-N-acetyl-D- glucosaminyldiphosphoundecaprenol + proton + UDP in the cytosol. beta-1,4-N-acetylmannosaminyltransferase (EC 2.4.1.187), no gene assigned.
- UDP-N-acetyl-alpha-D-glucosamine(2-) ⇌ UDP-N-acetyl-D-galactosamine(2-) in the cytosol. UDP-N-Acetylglucosamine 4-Epimerase (EC 5.1.3.7), encoded by CDBI1_13215.
- Phosphoenolpyruvate + UDP-N-acetyl-alpha-D-glucosamine(2-) ⇌ hydrogenphosphate + UDP-N-acetyl-3-O-(1-carboxyvinyl)-D-glucosamine in the cytosol. UDP-N-acetylglucosamine 1-carboxyvinyltransferase (EC 2.5.1.7), encoded by CDBI1_00685.

Genes: CDBI1_10845, CDBI1_04545, CDBI1_16780, CDBI1_10850, CDBI1_10825, CDBI1_04550, 699034.5.139.peg, 699034.5.3304.peg, CDBI1_04660, CDBI1_13215, CDBI1_00685, 699034.5.3535_5_4.peg